Tryptophan metabolism in Lactobacillus taiwanensis
Subsystem of Lactobacillus taiwanensis strain 601b (Tjmoutinho/Lactobacillus), a genome-scale metabolic model of Lactobacillus taiwanensis. It holds 5 reactions and 2 genes.
The model file names no subsystems; reactions are grouped by the subsystem or pathway that their identifiers have in BiGG, VMH, KEGG or MetaCyc, so a group may be only a fragment of its pathway.

1. 5-Hydroxykynurenamine decarboxy-lyase (rxn03360_c), EC 4.1.1.28
   CO2 + 5-Hydroxykynurenamine <-> H+ + 5-Hydroxykynurenine  (cytosol)
   Genes: 508451_._9_._peg_._15

2. L-Tryptophan decarboxy-lyase (rxn00484_c), EC 4.1.1.105, 4.1.1.28
   L-Tryptophan + H+ -> CO2 + Tryptamine  (cytosol)
   Genes: 508451_._9_._peg_._15

3. rxn03366 (rxn03366_c), EC 1.2.1.-
   H2O + NADP + 5-(2'-Formylethyl)-4,6-dihydroxypicolinate <-> NADPH + 2 H+ + 5-(2'-Carboxyethyl)-4,6-dihydroxypicolinate  (cytosol)
   Genes: 508451_._9_._peg_._1569

4. rxn03365 (rxn03365_c), EC 1.2.1.-
   H2O + NAD + 5-(2'-Formylethyl)-4,6-dihydroxypicolinate <-> NADH + 2 H+ + 5-(2'-Carboxyethyl)-4,6-dihydroxypicolinate  (cytosol)
   Genes: 508451_._9_._peg_._1569

5. 5-Hydroxy-L-tryptophan decarboxy-lyase (rxn01948_c), EC 4.1.1.28
   H+ + 5-Hydroxy-L-tryptophan <-> CO2 + Serotonin  (cytosol)
   Genes: 508451_._9_._peg_._15